One subsystem of modelTryMod (ZenglerLab/Thauera), a genome-scale metabolic model of an organism or community that the file does not name: 230 reactions and 20 genes.

reaction | equation | compartment | EC | gene rule | PMID
L-glutamate transport via diffusion (extracellular to periplasm) | L-Glutamate [extracellular space] ⇌ L-Glutamate [periplasm] | several | - | b0241 | -
Glycine transport via diffusion (extracellular to periplasm) | Glycine [extracellular space] ⇌ Glycine [periplasm] | several | - | b0241 | -
Glyceraldehyde transport via diffusion (extracellular to periplasm) | D-Glyceraldehyde [extracellular space] ⇌ D-Glyceraldehyde [periplasm] | several | - | b0241 | -
Glycine betaine transport via diffusion (extracellular to periplasm) | Glycine betaine [extracellular space] ⇌ Glycine betaine [periplasm] | several | - | b0241 | -
Glycerol-3-phosphate transport via diffusion (extracellular to periplasm) | Glycerol 3-phosphate [extracellular space] ⇌ Glycerol 3-phosphate [periplasm] | several | - | b0241 | -
Glycolate transport via diffusion (extracellular to periplasm) | Glycolate [extracellular space] ⇌ Glycolate [periplasm] | several | - | (TMZ1T_RS15430) and (TMZ1T_RS15435) and (TMZ1T_RS15425) | -
GTP transport via diffusion (extracellular to periplasm) | GTP [extracellular space] ⇌ GTP [periplasm] | several | - | b1377 | -
1,5-Diaminopentane transport via diffusion (extracellular to periplasm) | 1,5-Diaminopentane [extracellular space] ⇌ 1,5-Diaminopentane [periplasm] | several | - | b0241 | -
(S)-Propane-1,2-diol transport via diffusion (extracellular to periplasm) | (S)-Propane-1,2-diol [extracellular space] ⇌ (S)-Propane-1,2-diol [periplasm] | several | - | b0241 | -
2-dehydro-3-deoxy-D-gluconate transport via diffusion (extracellular to periplasm) | 2-Dehydro-3-deoxy-D-gluconate [extracellular space] ⇌ 2-Dehydro-3-deoxy-D-gluconate [periplasm] | several | - | b0241 | -
Meso-2,6-Diaminoheptanedioate transport via diffusion (extracellular to periplasm) | Meso-2,6-Diaminoheptanedioate [extracellular space] ⇌ Meso-2,6-Diaminoheptanedioate [periplasm] | several | - | b0241 | -
3-hydroxycinnamic acid transport via diffusion (extracellular to periplasm) | 3-hydroxycinnamic acid [extracellular space] ⇌ 3-hydroxycinnamic acid [periplasm] | several | - | b0241 | -
3-(3-hydroxyphenyl)propionate transport via diffusion (extracellular to periplasm) | 3-(3-hydroxy-phenyl)propionate [extracellular space] ⇌ 3-(3-hydroxy-phenyl)propionate [periplasm] | several | - | b0929 | -
Acetaldehyde transport via diffusion (extracellular to periplasm) | Acetaldehyde [extracellular space] ⇌ Acetaldehyde [periplasm] | several | - | (TMZ1T_RS10305) or (TMZ1T_RS14865) | -
N-acetyl-D-mannosamine transport via diffusion (extracellular to periplasm) | N-Acetyl-D-mannosamine [extracellular space] ⇌ N-Acetyl-D-mannosamine [periplasm] | several | - | b2215 | -
N-acetylmuramate transport via diffusion (extracellular to periplasm) | N-Acetylmuramate [extracellular space] → N-Acetylmuramate [periplasm] | several | - | b0241 | -
D-galactose transport via diffusion (extracellular to periplasm) | D-Galactose [extracellular space] ⇌ D-Galactose [periplasm] | several | - | b0241 | -
D-galactarte transport via diffusion (extracellular to periplasm) | D-Galactarate [extracellular space] ⇌ D-Galactarate [periplasm] | several | - | b0241 | -
D-galactonate transport via diffusion (extracellular to periplasm) | D-Galactonate [extracellular space] ⇌ D-Galactonate [periplasm] | several | - | b0241 | -
Galactitol transport via diffusion (extracellular to periplasm) | Galactitol [extracellular space] ⇌ Galactitol [periplasm] | several | - | b0241 | -
D-galacturonate transport via diffusion (extracellular to periplasm) | D-Galacturonate [extracellular space] ⇌ D-Galacturonate [periplasm] | several | - | b0241 | -
D-glucosamine transport via diffusion (extracellular to periplasm) | D-Glucosamine [extracellular space] ⇌ D-Glucosamine [periplasm] | several | - | b0241 | -
Gamma-butyrobetaine transport via diffusion (extracellular to periplasm) | Gamma-butyrobetaine [extracellular space] ⇌ Gamma-butyrobetaine [periplasm] | several | - | b0241 | -
L-histidine transport via diffusion (extracellular to periplasm) | L-Histidine [extracellular space] ⇌ L-Histidine [periplasm] | several | - | b0241 | -
Hexanoate transport via diffusion (extracellular to periplasm) | Hexanoate (n-C6:0) [extracellular space] ⇌ Hexanoate (n-C6:0) [periplasm] | several | - | b0241 | -
L-idonate transport via diffusion (extracellular to periplasm) | L-Idonate [extracellular space] ⇌ L-Idonate [periplasm] | several | - | b0241 | -
Inositol transport via diffusion (extracellular to periplasm) | Myo-Inositol [extracellular space] ⇌ Myo-Inositol [periplasm] | several | - | b0241 | -
D-lactate transport via diffusion (extracellular to periplasm) | D-Lactate [extracellular space] ⇌ D-Lactate [periplasm] | several | - | b0241 | -
Fructoselysine transporter via diffusion (extracellular) | Fructoselysine [extracellular space] ⇌ Fructoselysine [periplasm] | several | - | b0241 | -
L-aspartate transport via diffusion (extracellular to periplasm) | L-Aspartate [extracellular space] ⇌ L-Aspartate [periplasm] | several | - | b0241 | -
Indole transport via diffusion (extracellular to periplasm) | Indole [extracellular space] ⇌ Indole [periplasm] | several | - | b0241 | -
L-lactate transport via diffusion (extracellular to periplasm) | L-Lactate [extracellular space] ⇌ L-Lactate [periplasm] | several | - | b0929 | -
D-glucarate transport via diffusion (extracellular to periplasm) | D-Glucarate [extracellular space] ⇌ D-Glucarate [periplasm] | several | - | b0241 | -
D-gluconate transport via diffusion (extracellular to periplasm) | D-Gluconate [extracellular space] ⇌ D-Gluconate [periplasm] | several | - | b0241 | -
L-glutamine transport via diffusion (extracellular to periplasm) | L-Glutamine [extracellular space] ⇌ L-Glutamine [periplasm] | several | - | b0929 | -
Oxygen transport via diffusion (extracellular to periplasm) | O2 [extracellular space] ⇌ O2 [periplasm] | several | - | b0241 | -
Octanoate transport via diffusion (extracellular to periplasm) | Octanoate (n-C8:0) [extracellular space] ⇌ Octanoate (n-C8:0) [periplasm] | several | - | b0241 | -
Ornithine transport via diffusion (extracellular to periplasm) | Ornithine [extracellular space] ⇌ Ornithine [periplasm] | several | - | b0241 | -
L-rhamnose transport via diffusion (extracellular to periplasm) | L-Rhamnose [extracellular space] ⇌ L-Rhamnose [periplasm] | several | - | b0241 | -
L-phenylalanine transport via diffusion (extracellular to periplasm) | L-Phenylalanine [extracellular space] ⇌ L-Phenylalanine [periplasm] | several | - | b0241 | -
Pantothenate transport via diffusion (extracellular to periplasm) | (R)-Pantothenate [extracellular space] ⇌ (R)-Pantothenate [periplasm] | several | - | b0241 | -
3-phenylpropionate transport via diffusion (extracellular to periplasm) | Phenylpropanoate [extracellular space] ⇌ Phenylpropanoate [periplasm] | several | - | b0241 | -
Phosphonate transport via diffusion (extracellular to periplasm) | Phosphonate [extracellular space] ⇌ Phosphonate [periplasm] | several | - | b0241 | -
Putrescine transport via diffusion (extracellular to periplasm) | Putrescine [extracellular space] ⇌ Putrescine [periplasm] | several | - | b0241 | -
D-serine transport via diffusion (extracellular to periplasm) | D-Serine [extracellular space] ⇌ D-Serine [periplasm] | several | - | b0241 | -
L-serine transport via diffusion (extracellular to periplasm) | L-Serine [extracellular space] ⇌ L-Serine [periplasm] | several | - | b0241 | -
Spermidine transport via diffusion (extracellular to periplasm) | Spermidine [extracellular space] ⇌ Spermidine [periplasm] | several | - | b0241 | -
Succinate transport via diffusion (extracellular to periplasm) | Succinate [extracellular space] ⇌ Succinate [periplasm] | several | - | b0241 | -
Sucrose transport transport via diffusion (extracellular to periplasm) | Sucrose [extracellular space] ⇌ Sucrose [periplasm] | several | - | b0241 | -
Tartrate transport via diffusion (extracellular to periplasm) | L-tartrate [extracellular space] ⇌ L-tartrate [periplasm] | several | - | b0241 | -
L-threonine transport via diffusion (extracellular to periplasm) | L-Threonine [extracellular space] ⇌ L-Threonine [periplasm] | several | - | b0241 | -
Thymidine transport via diffusion (extracellular to periplasm) | Thymidine [extracellular space] ⇌ Thymidine [periplasm] | several | - | b0241 | -
D-methionine transport via diffusion (extracellular to periplasm) | D-Methionine [extracellular space] ⇌ D-Methionine [periplasm] | several | - | b0241 | -
L-methionine transport via diffusion (extracellular to periplasm) | L-Methionine [extracellular space] ⇌ L-Methionine [periplasm] | several | - | b0241 | -
Mannitol transport via diffusion (extracellular to periplasm) | D-Mannitol [extracellular space] ⇌ D-Mannitol [periplasm] | several | - | b0241 | -
Sodium transport via diffusion (extracellular to periplasm) | Sodium [extracellular space] ⇌ Sodium [periplasm] | several | - | b0241 | -
Nicotinic acid transport via diffusion (extracellular to periplasm) | Nicotinate [extracellular space] ⇌ Nicotinate [periplasm] | several | - | b0241 | -
Choline transport via diffusion (extracellular to periplasm) | Choline [extracellular space] ⇌ Choline [periplasm] | several | - | b0241 | -
L-carnitine transport via diffusion (extracellular to periplasm) | L-Carnitine [extracellular space] ⇌ L-Carnitine [periplasm] | several | - | b0241 | -
Deoxyinosine transport via diffusion (extracellular to periplasm) | Deoxyinosine [extracellular space] ⇌ Deoxyinosine [periplasm] | several | - | b0241 | -
Dimethyl sulfide transport via diffusion (extracellular to periplasm) | Dimethyl sulfide [extracellular space] ⇌ Dimethyl sulfide [periplasm] | several | - | b0241 | -
Cytosine transport via diffusion (extracellular to periplasm) | Cytosine [extracellular space] ⇌ Cytosine [periplasm] | several | - | TMZ1T_RS12125 | -
Cyanate transport via diffusion (extracellular to periplasm) | Cyanate [extracellular space] ⇌ Cyanate [periplasm] | several | - | b0241 | -
L-cysteine transport via diffusion (extracellular to periplasm) | L-Cysteine [extracellular space] ⇌ L-Cysteine [periplasm] | several | - | b0241 | -
Cytidine transport via diffusion (extracellular to periplasm) | Cytidine [extracellular space] ⇌ Cytidine [periplasm] | several | - | b0241 | -
Decanoate transport via diffusion (extracellular to periplasm) | Decanoate (n-C10:0) [extracellular space] ⇌ Decanoate (n-C10:0) [periplasm] | several | - | b0241 | -
Deoxyguanosine transport via diffusion (extracellular to periplasm) | Deoxyguanosine [extracellular space] ⇌ Deoxyguanosine [periplasm] | several | - | b0241 | -
Lactose transport via diffusion (extracellular to periplasm) | Lactose [extracellular space] ⇌ Lactose [periplasm] | several | - | b0241 | -
L-Lyxose transport via diffusion (extracellular to periplasm) | L-Lyxose [extracellular space] ⇌ L-Lyxose [periplasm] | several | - | b0241 | -
D-mannose transport via diffusion (extracellular to periplasm) | D-Mannose [extracellular space] ⇌ D-Mannose [periplasm] | several | - | b0241 | -
Mannose 6-phosphate transport via diffusion (extracellular to periplasm) | D-Mannose 6-phosphate [extracellular space] ⇌ D-Mannose 6-phosphate [periplasm] | several | - | b0241 | -
Melibiose transport via diffusion (extracellular to periplasm) | Melibiose [extracellular space] ⇌ Melibiose [periplasm] | several | - | b0241 | -
Dimethyl sulfoxide transport via diffusion (extracellular to periplasm) | Dimethyl sulfoxide [extracellular space] ⇌ Dimethyl sulfoxide [periplasm] | several | - | b0241 | -
D-fructose transport via diffusion (extracellular to periplasm) | D-Fructose [extracellular space] ⇌ D-Fructose [periplasm] | several | - | b0241 | -
L-fucose transport via diffusion (extracellular to periplasm) | L-Fucose [extracellular space] ⇌ L-Fucose [periplasm] | several | - | b0241 | -
Fumarate transport via diffusion (extracellular to periplasm) | Fumarate [extracellular space] ⇌ Fumarate [periplasm] | several | - | (TMZ1T_RS12660) or (TMZ1T_RS00685) | -
NMN transport via diffusion (extracellular to periplasm) | NMN [extracellular space] ⇌ NMN [periplasm] | several | - | b0241 | -
GDP transport via diffusion (extracellular to periplasm) | GDP [extracellular space] ⇌ GDP [periplasm] | several | - | b0241 | -
Trimethylamine transport via diffusion (extracellular to periplasm) | Trimethylamine [extracellular space] ⇌ Trimethylamine [periplasm] | several | - | b0241 | -
Trimethylamine N-oxide transport via diffusion (extracellular to periplasm) | Trimethylamine N-oxide [extracellular space] ⇌ Trimethylamine N-oxide [periplasm] | several | - | b0241 | -
Trehalose transport via diffusion (extracellular to periplasm) | Trehalose [extracellular space] ⇌ Trehalose [periplasm] | several | - | b0241 | -
L-tryptophan transport via diffusion (extracellular to periplasm) | L-Tryptophan [extracellular space] ⇌ L-Tryptophan [periplasm] | several | - | b0241 | -
L-tyrosine transport via diffusion (extracellular to periplasm) | L-Tyrosine [extracellular space] ⇌ L-Tyrosine [periplasm] | several | - | b0241 | -
Uracil transport via diffusion (extracellular to periplasm) | Uracil [extracellular space] ⇌ Uracil [periplasm] | several | - | b0241 | -
Urea transport via diffusion (extracellular to periplasm) | Urea [extracellular space] ⇌ Urea [periplasm] | several | - | b0241 | -
Xanthine transport via diffusion (extracellular to periplasm) | Xanthine [extracellular space] ⇌ Xanthine [periplasm] | several | - | b0241 | -
D-xylose transport via diffusion (extracellular to periplasm) | D-Xylose [extracellular space] ⇌ D-Xylose [periplasm] | several | - | b0241 | -
4-aminobutyrate transport via diffusion (extracellular to periplasm) | 4-Aminobutanoate [extracellular space] ⇌ 4-Aminobutanoate [periplasm] | several | - | b0241 | -
23cAMP transport via diffusion (extracellular to periplasm) | 2',3'-Cyclic AMP [extracellular space] ⇌ 2',3'-Cyclic AMP [periplasm] | several | - | b0241 | -
23cCMP transport via diffusion (extracellular to periplasm) | 2',3'-Cyclic CMP [extracellular space] ⇌ 2',3'-Cyclic CMP [periplasm] | several | - | b0241 | -
23cUMP transport via diffusion (extracellular to periplasm) | 2',3'-Cyclic UMP [extracellular space] ⇌ 2',3'-Cyclic UMP [periplasm] | several | - | b0241 | -
23cGMP transport via diffusion (extracellular to periplasm) | 2',3'-Cyclic GMP [extracellular space] ⇌ 2',3'-Cyclic GMP [periplasm] | several | - | b0241 | -
3AMP transport via diffusion (extracellular to periplasm) | 3 AMP [extracellular space] ⇌ 3 AMP [periplasm] | several | - | b0241 | -
3CMP transport via diffusion (extracellular to periplasm) | 3 CMP [extracellular space] ⇌ 3 CMP [periplasm] | several | - | b0241 | -
Lipoate transport via diffusion (extracellular to periplasm) | Lipoate [extracellular space] ⇌ Lipoate [periplasm] | several | - | b0241 | -
Beta D-galactose transport via diffusion (extracellular to periplasm) | Beta D-Galactose [extracellular space] ⇌ Beta D-Galactose [periplasm] | several | - | b0241 | -
Nitric oxide transport via diffusion (extracellular to periplasm) | Nitric oxide [extracellular space] ⇌ Nitric oxide [periplasm] | several | - | b0241 | -
Nitrious oxide transport via diffusion (extracellular to periplasm) | Nitrous oxide [extracellular space] ⇌ Nitrous oxide [periplasm] | several | - | b0241 | -
Phenethylamine transport via diffusion (extracellular to periplasm) | Phenethylamine [extracellular space] ⇌ Phenethylamine [periplasm] | several | - | b0241 | -
Phenethylacetaldehyde transport via diffusion (extracellular to periplasm) | Phenylacetaldehyde [extracellular space] ⇌ Phenylacetaldehyde [periplasm] | several | - | b0241 | -
Cyanide transport via diffusion (extracellular to periplasm) | Hydrogen cyanide [extracellular space] ⇌ Hydrogen cyanide [periplasm] | several | - | b0241 | -
Thiocyanate transport via diffusion (extracellular to periplasm) | Thiocyanate [extracellular space] ⇌ Thiocyanate [periplasm] | several | - | b0241 | -
L-methionine S-oxide diffusion (extracellular) | L-Methionine Sulfoxide [extracellular space] ⇌ L-Methionine Sulfoxide [periplasm] | several | - | TMZ1T_RS02940 | -
L-methionine R-oxide diffusion (extracellular) | L-methionine-R-sulfoxide [extracellular space] ⇌ L-methionine-R-sulfoxide [periplasm] | several | - | TMZ1T_RS02940 | -
3UMP transport via diffusion (extracellular to periplasm) | 3 UMP [extracellular space] ⇌ 3 UMP [periplasm] | several | - | b0241 | -
3GMP transport via diffusion (extracellular to periplasm) | Guanosine 3 phosphate [extracellular space] ⇌ Guanosine 3 phosphate [periplasm] | several | - | b0241 | -
Dopamine transport via diffusion (extracellular to periplasm) | Dopamine [extracellular space] ⇌ Dopamine [periplasm] | several | - | b0241 | -
4-hydroxyphenylacetaldehyde transport via diffusion (extracellular to periplasm) | 4-Hydroxyphenylacetaldehyde [extracellular space] ⇌ 4-Hydroxyphenylacetaldehyde [periplasm] | several | - | b0241 | -
Ethanolamine transport via diffusion (extracellular) | Ethanolamine [extracellular space] ⇌ Ethanolamine [periplasm] | several | - | b0241 | -
Glycerophosphserine transport via diffusion (extracellular to periplasm) | Glycerophosphoserine [extracellular space] ⇌ Glycerophosphoserine [periplasm] | several | - | b0241 | -
N-acetyl-D-galactosamine 1-phosphate transport via diffusion (extracellular to periplasm) | N-Acetyl-D-galactosamine 1-phosphate [extracellular space] ⇌ N-Acetyl-D-galactosamine 1-phosphate [periplasm] | several | - | b0241 | -
N-acetyl-D-galactosamine transport via diffusion (extracellular to periplasm) | N-Acetyl-D-galactosamine [extracellular space] ⇌ N-Acetyl-D-galactosamine [periplasm] | several | - | b0241 | -
D-glucuronate 1-phosphate transport via diffusion (extracellular to periplasm) | D-Glucuronate 1-phosphate [extracellular space] ⇌ D-Glucuronate 1-phosphate [periplasm] | several | - | b0241 | -
UDP-D-glucuronate transport via diffusion (extracellular to periplasm) | UDP-D-glucuronate [extracellular space] ⇌ UDP-D-glucuronate [periplasm] | several | - | b0241 | -
UDPglucose transport via diffusion (extracellular to periplasm) | UDPglucose [extracellular space] ⇌ UDPglucose [periplasm] | several | - | b0241 | -
UDPgalactose transport via diffusion (extracellular to periplasm) | UDPgalactose [extracellular space] ⇌ UDPgalactose [periplasm] | several | - | b0241 | -
N-acetyl-D-glucosamine 1-phosphate transport via diffusion (extracellular to periplasm) | N-Acetyl-D-glucosamine 1-phosphate [extracellular space] ⇌ N-Acetyl-D-glucosamine 1-phosphate [periplasm] | several | - | b0241 | -
UDP-N-acetyl-D-glucosamine transport via diffusion (extracellular to periplasm) | UDP-N-acetyl-D-glucosamine [extracellular space] ⇌ UDP-N-acetyl-D-glucosamine [periplasm] | several | - | b0241 | -
UDP-N-acetyl-D-galactosamine transport via diffusion (extracellular to periplasm) | UDP-N-acetyl-D-galactosamine [extracellular space] ⇌ UDP-N-acetyl-D-galactosamine [periplasm] | several | - | b0241 | -
Glycerol-2-phosphate transport via diffusion (extracellular to periplasm) | Glycerol 2-phosphate [extracellular space] ⇌ Glycerol 2-phosphate [periplasm] | several | - | b0241 | -
Phospho-L-serine transport via diffusion (extracellular to periplasm) | O-Phospho-L-serine [extracellular space] ⇌ O-Phospho-L-serine [periplasm] | several | - | b0241 | -
Ribose 5-phosphate transport via diffusion (extracellular to periplasm) | Alpha-D-Ribose 5-phosphate [extracellular space] ⇌ Alpha-D-Ribose 5-phosphate [periplasm] | several | - | b0241 | -
Phospho-L-threonine transport via diffusion (extracellular to periplasm) | L-Threonine O-3-phosphate [extracellular space] ⇌ L-Threonine O-3-phosphate [periplasm] | several | - | b0241 | -
Phopho-L-tyrosine transport via diffusion (extracellular to periplasm) | Phosphotyrosine [extracellular space] ⇌ Phosphotyrosine [periplasm] | several | - | b0241 | -
Citrate transport via diffusion (extracellular to periplasm) | Citrate [extracellular space] ⇌ Citrate [periplasm] | several | - | b0241 | -
N-Acetyl-D-glucosamine transport via diffusion (extracellular to periplasm) | N-Acetyl-D-glucosamine [extracellular space] ⇌ N-Acetyl-D-glucosamine [periplasm] | several | - | b0241 | -
Glucose 6-phosphate transport via diffusion (extracellular to periplasm) | D-Glucose 6-phosphate [extracellular space] ⇌ D-Glucose 6-phosphate [periplasm] | several | - | b0241 | -
Hydrogen peroxide transport via diffusion (external) | Hydrogen peroxide [extracellular space] ⇌ Hydrogen peroxide [periplasm] | several | - | b0241 | -
Adenine transport via diffusion (extracellular to periplasm) | Adenine [extracellular space] ⇌ Adenine [periplasm] | several | - | b0241 | -
Agmatine transport via diffusion (extracellular to periplasm) | Agmatine [extracellular space] ⇌ Agmatine [periplasm] | several | - | b0241 | -
L-alanine transport via diffusion (extracellular to periplasm) | L-Alanine [extracellular space] ⇌ L-Alanine [periplasm] | several | - | b0241 | -
Beta-alanine transport via diffusion (extracellular to periplasm) | Beta-Alanine [extracellular space] ⇌ Beta-Alanine [periplasm] | several | - | b0241 | -
D-Alanine transport via diffusion (extracellular to periplasm) | D-Alanine [extracellular space] ⇌ D-Alanine [periplasm] | several | - | b0241 | -
AMP transport via diffusion (extracellular to periplasm) | AMP [extracellular space] ⇌ AMP [periplasm] | several | - | b0241 | -
L-arabinose transport via diffusion (extracellular to periplasm) | L-Arabinose [extracellular space] ⇌ L-Arabinose [periplasm] | several | - | b0241 | -
L-ascorbate transport via diffusion (extracellular to periplasm) | L-Ascorbate [extracellular space] ⇌ L-Ascorbate [periplasm] | several | - | b0241 | -
S-methyl-L-methionine transport via diffusion (extracellular to periplasm) | S-Methyl-L-methionine [extracellular space] ⇌ S-Methyl-L-methionine [periplasm] | several | - | b0241 | -
Arsenite transport via diffusion (extracellular to periplasm) | Arsenite [extracellular space] ⇌ Arsenite [periplasm] | several | - | b0241 | -
2-O-alpha-mannosyl-D-glycerate transport via diffusion (extracellular to periplasm) | 2(alpha-D-Mannosyl)-D-glycerate [extracellular space] ⇌ 2(alpha-D-Mannosyl)-D-glycerate [periplasm] | several | - | b0241 | -
D-fructuronate transport via diffusion (extracellular) | D-Fructuronate [extracellular space] ⇌ D-Fructuronate [periplasm] | several | - | b0241 | -
D-glycerate transport via diffusion (extracellular to periplasm) | (R)-Glycerate [extracellular space] ⇌ (R)-Glycerate [periplasm] | several | - | b0241 | -
DIMP transport via diffusion (extracellular to periplasm) | DIMP C10H12N4O7P [extracellular space] ⇌ DIMP C10H12N4O7P [periplasm] | several | - | b0241 | -
Xanthosine transport via diffusion (extracellular to periplasm) | Xanthosine [extracellular space] ⇌ Xanthosine [periplasm] | several | - | b0241 | -
Mercury (Hg+2) transport via diffusion (extracellular to periplasm) | Mercury charged 2 [extracellular space] ⇌ Mercury charged 2 [periplasm] | several | - | b0241 | -
Dihydroxyacetone transport via diffusion (extracellular to periplasm) | Dihydroxyacetone [extracellular space] ⇌ Dihydroxyacetone [periplasm] | several | - | b0241 | -
Acetoacetate transport via diffusion (extracellular to periplasm) | Acetoacetate [extracellular space] ⇌ Acetoacetate [periplasm] | several | - | b0241 | -
H2s transport via diffusion (extracellular to periplasm) | Hydrogen sulfide [extracellular space] ⇌ Hydrogen sulfide [periplasm] | several | - | b0241 | -
LalaDgluMdapDala (pentapeptide) transport via diffusion (extracellular to periplasm) | L-alanine-D-glutamate-meso-2,6-diaminoheptanedioate-D-alanine [extracellular space] ⇌ L-alanine-D-glutamate-meso-2,6-diaminoheptanedioate-D-alanine [periplasm] | several | - | b0241 | -
L-proline transport via diffusion (extracellular to periplasm) | L-Proline [extracellular space] ⇌ L-Proline [periplasm] | several | - | b0241 | -
D-sorbitol transport via diffusion (extracellular to periplasm) | D-Sorbitol [extracellular space] ⇌ D-Sorbitol [periplasm] | several | - | b0241 | -
Alpha-ketoglutarate transport via diffusion (extracellular to periplasm) | 2-Oxoglutarate [extracellular space] ⇌ 2-Oxoglutarate [periplasm] | several | - | b0241 | -
Allantoin transport via diffusion (extracellular to periplasm) | Allantoin [extracellular space] ⇌ Allantoin [periplasm] | several | - | b0241 | -
L-asparagine transport via diffusion (extracellular to periplasm) | L-Asparagine [extracellular space] ⇌ L-Asparagine [periplasm] | several | - | b0241 | -
Tyramine transport via diffusion (extracellular to periplasm) | Tyramine [extracellular space] ⇌ Tyramine [periplasm] | several | - | b0241 | -
CMP transport via diffusion (extracellular to periplasm) | CMP [extracellular space] ⇌ CMP [periplasm] | several | - | b0241 | -
DUMP transport via diffusion (extracellular to periplasm) | DUMP [extracellular space] ⇌ DUMP [periplasm] | several | - | b0241 | -
XMP transport via diffusion (extracellular to periplasm) | Xanthosine 5'-phosphate [extracellular space] ⇌ Xanthosine 5'-phosphate [periplasm] | several | - | b0241 | -
LalaDgluMdap (tripeptide) transport via diffusion (extracellular to periplasm) | L-alanine-D-glutamate-meso-2,6-diaminoheptanedioate [extracellular space] ⇌ L-alanine-D-glutamate-meso-2,6-diaminoheptanedioate [periplasm] | several | - | b0241 | -
GlcNAc-anhMurNAc transport via diffusion (extracellular to periplasm) | N-Acetyl-D-glucosamine(anhydrous)N-Acetylmuramic acid [extracellular space] ⇌ N-Acetyl-D-glucosamine(anhydrous)N-Acetylmuramic acid [periplasm] | several | - | b0241 | -
Formaldehyde transport via diffusion (extracellular to periplasm) | Formaldehyde [extracellular space] ⇌ Formaldehyde [periplasm] | several | - | b0241 | -
D-cysteine transport via diffusion (extracellular to periplasm) | D-Cysteine [extracellular space] ⇌ D-Cysteine [periplasm] | several | - | b0241 | -
Glycero-3-phospho-1-inositol transport via diffusion (extracellular to periplasm) | Sn-Glycero-3-phospho-1-inositol [extracellular space] ⇌ Sn-Glycero-3-phospho-1-inositol [periplasm] | several | - | b0241 | -
Glycerophoglycerol transport via diffusion (extracellular to periplasm) | Glycerophosphoglycerol [extracellular space] ⇌ Glycerophosphoglycerol [periplasm] | several | - | b0241 | -
Glycero-3-phosphoethanolamine transport via diffusion (extracellular to periplasm) | Sn-Glycero-3-phosphoethanolamine [extracellular space] ⇌ Sn-Glycero-3-phosphoethanolamine [periplasm] | several | - | b0241 | -
Glycero-3-phosphocholine transport via diffusion (extracellular to periplasm) | Sn-Glycero-3-phosphocholine [extracellular space] ⇌ Sn-Glycero-3-phosphocholine [periplasm] | several | - | b0241 | -
DAMP transport via diffusion (extracellular to periplasm) | DAMP [extracellular space] ⇌ DAMP [periplasm] | several | - | b0241 | -
DCMP transport via diffusion (extracellular to periplasm) | DCMP [extracellular space] ⇌ DCMP [periplasm] | several | - | b0241 | -
DGMP transport via diffusion (extracellular to periplasm) | DGMP [extracellular space] ⇌ DGMP [periplasm] | several | - | b0241 | -
DTMP transport via diffusion (extracellular to periplasm) | DTMP [extracellular space] ⇌ DTMP [periplasm] | several | - | b0241 | -
GMP transport via diffusion (extracellular to periplasm) | GMP [extracellular space] ⇌ GMP [periplasm] | several | - | b0241 | -
IMP transport via diffusion (extracellular to periplasm) | IMP [extracellular space] ⇌ IMP [periplasm] | several | - | b0241 | -
UMP transport via diffusion (extracellular to periplasm) | UMP [extracellular space] ⇌ UMP [periplasm] | several | - | b0241 | -
D-glucose 1-phosphate transport via diffusion | D-Glucose 1-phosphate [extracellular space] ⇌ D-Glucose 1-phosphate [periplasm] | several | - | b0241 | -
Shikimate transport via diffusion (extracellular to periplasm) | Shikimate [extracellular space] ⇌ Shikimate [periplasm] | several | - | b0241 | -
D-galactose 1-phosphate transport via diffusion (extracellular to periplasm) | Alpha-D-Galactose 1-phosphate [extracellular space] ⇌ Alpha-D-Galactose 1-phosphate [periplasm] | several | - | b0241 | -
Superoxide anion transport via diffusion (extracellular to periplasm) | Superoxide anion [extracellular space] ⇌ Superoxide anion [periplasm] | several | - | b0241 | -
L-homoserine transport via diffusion (extracellular to periplasm) | L-Homoserine [extracellular space] ⇌ L-Homoserine [periplasm] | several | - | b0241 | -
SO2 transport via diffusion (extracellular to periplasm) | Sulfur dioxide [extracellular space] ⇌ Sulfur dioxide [periplasm] | several | - | b0241 | -
O-Acetyl-L-serine transport via diffusion (extracellular to periplasm) | O-Acetyl-L-serine [extracellular space] ⇌ O-Acetyl-L-serine [periplasm] | several | - | (TMZ1T_RS06940) or (TMZ1T_RS07975) or (TMZ1T_RS12655) or (TMZ1T_RS16770) | -
D-alanyl-D-alanine (DalaDala) transport via diffusion (extracellular to periplasm) | D-Alanyl-D-alanine [extracellular space] ⇌ D-Alanyl-D-alanine [periplasm] | several | - | b0241 | -
Malate transport via diffusion (extracellular to periplasm) | L-Malate [extracellular space] ⇌ L-Malate [periplasm] | several | - | b0241 | -
Guanosine transport via diffusion (extracellular to periplasm) | Guanosine [extracellular space] ⇌ Guanosine [periplasm] | several | - | b0241 | -
Ribose transport via diffusion (extracellular to periplasm) | D-Ribose [extracellular space] ⇌ D-Ribose [periplasm] | several | - | b0241 | -
Thiamine transport via diffusion (extracellular to periplasm) | Thiamin [extracellular space] ⇌ Thiamin [periplasm] | several | - | b0241 | -
L-xylulose transport via diffusion (extracellular to periplasm) | L-Xylulose [extracellular space] ⇌ L-Xylulose [periplasm] | several | - | b0241 | -
Allose transport via diffusion (extracellular to periplasm) | D-Allose [extracellular space] ⇌ D-Allose [periplasm] | several | - | b0241 | -
Dihydroxyphenylacetaldehyde transport via diffusion (extracellular to periplasm) | 3,4-Dihydroxyphenylacetaldehyde [extracellular space] ⇌ 3,4-Dihydroxyphenylacetaldehyde [periplasm] | several | - | b0241 | -
2,3-diaminopropionate transport via diffusion | 2,3-diaminopropionate [extracellular space] ⇌ 2,3-diaminopropionate [periplasm] | several | - | b0241 | -
Glucose transport via diffusion (extracellular to periplasm) | D-Glucose [extracellular space] ⇌ D-Glucose [periplasm] | several | - | b0241 | -
Propanal transport via diffusion (extracellular to periplasm) | Propanal [extracellular space] ⇌ Propanal [periplasm] | several | - | (TMZ1T_RS14410) or (TMZ1T_RS11270) or (TMZ1T_RS06330) | -
(R)-Propane-1,2-diol transport via diffusion (extracellular to periplasm) | (R)-Propane-1,2-diol [extracellular space] ⇌ (R)-Propane-1,2-diol [periplasm] | several | - | b0241 | -
Fructose 6-phosphate transport via diffusion (extracellular to periplasm) | D-Fructose 6-phosphate [extracellular space] ⇌ D-Fructose 6-phosphate [periplasm] | several | - | b0241 | -
D-glucosamine 6-phosphate transport via diffusion (extracellular to periplasm) | D-Glucosamine 6-phosphate [extracellular space] ⇌ D-Glucosamine 6-phosphate [periplasm] | several | - | b0241 | -
L-Prolinylglycine transport via diffusion (extracellular to periplasm) | L-Prolinylglycine [extracellular space] ⇌ L-Prolinylglycine [periplasm] | several | - | b0241 | -
L-Cysteinylglycine transport via diffusion (extracellular to periplasm) | Cys Gly [extracellular space] ⇌ Cys Gly [periplasm] | several | - | b0241 | -
Glutathione (ox) transport via diffusion (extracellular to periplasm) | Oxidized glutathione [extracellular space] ⇌ Oxidized glutathione [periplasm] | several | - | b0241 | -
Glutathione transport via diffusion (extracellular to periplasm) | Reduced glutathione [extracellular space] ⇌ Reduced glutathione [periplasm] | several | - | b0241 | -
Tungstate transport via diffusion (extracellular to periplasm) | Tungstate [extracellular space] ⇌ Tungstate [periplasm] | several | - | b0241 | -
L-galactonate transport via diffusion (extracellular to periplasm) | L-Galactonate [extracellular space] ⇌ L-Galactonate [periplasm] | several | - | b0241 | -
D-Malate transport via diffusion (extracellular to periplasm) | D-Malate [extracellular space] ⇌ D-Malate [periplasm] | several | - | b0241 | -
Orotate transport via diffusion (extracellular to periplasm) | Orotate [extracellular space] ⇌ Orotate [periplasm] | several | - | b0241 | -
5-Dehydro-D-gluconate transport via diffusion (extracellular to periplasm) | 5-Dehydro-D-gluconate [extracellular space] ⇌ 5-Dehydro-D-gluconate [periplasm] | several | - | b0241 | -
Propionate transport via diffusion | Propionate (n-C3:0) [extracellular space] ⇌ Propionate (n-C3:0) [periplasm] | several | - | (TMZ1T_RS14410) or (TMZ1T_RS11270) or (TMZ1T_RS06330) | -
Psicoselysine transporter via diffusion (extracellular) | Psicoselysine [extracellular space] ⇌ Psicoselysine [periplasm] | several | - | b0241 | -
Thymine transport via diffusion (extracellular to periplasm) | Thymine [extracellular space] ⇌ Thymine [periplasm] | several | - | b0241 | -
Minocycline transport via diffusion (extracellular to periplasm) | Minocycline [extracellular space] ⇌ Minocycline [periplasm] | several | - | b0241 | -
Doxorubicin transport via diffusion (extracellular to periplasm) | Doxorubicin [extracellular space] ⇌ Doxorubicin [periplasm] | several | - | b0241 | -
Chloramphenicol transport via diffusion (extracellular to periplasm) | Chloramphenicol [extracellular space] ⇌ Chloramphenicol [periplasm] | several | - | b0241 | -
L-alanyl-L-glutamate transport via diffusion (extracellular to periplasm) | L-alanine-L-glutamate [extracellular space] ⇌ L-alanine-L-glutamate [periplasm] | several | - | b0241 | -
5-Methylthio-D-ribose transport via proton diffusion (extracellular to periplasm) | 5-Methylthio-D-ribose [extracellular space] ⇌ 5-Methylthio-D-ribose [periplasm] | several | - | b0241 | -
L-alanyl-D-glutamate transport via diffusion (extracellular to periplasm) | L-alanine-D-glutamate [extracellular space] ⇌ L-alanine-D-glutamate [periplasm] | several | - | b0241 | -
3-hydroxypropionate transport via diffusion (extracellular to periplasm) | 3-Hydroxypropanoate [extracellular space] ⇌ 3-Hydroxypropanoate [periplasm] | several | - | b0241 | -
Fusidic acid transport via diffusion (extracellular to periplasm) | Fusidic acid [extracellular space] ⇌ Fusidic acid [periplasm] | several | - | b0241 | -
Quinate transport via diffusion (extracellular to periplasm) | Quinate [extracellular space] ⇌ Quinate [periplasm] | several | - | b0241 | -
Selenate transport via diffusion (extracellular to periplasm) | Selenate [extracellular space] ⇌ Selenate [periplasm] | several | - | b0241 | -
Tetracycline transport via diffusion (extracellular to periplasm) | Tetracycline [extracellular space] ⇌ Tetracycline [periplasm] | several | - | b0241 | -
Selenite transport via diffusion (extracellular to periplasm) | Selenite [extracellular space] ⇌ Selenite [periplasm] | several | - | b0241 | -
D-tartrate transport via diffusion (extracellular to periplasm) | D-tartrate [extracellular space] ⇌ D-tartrate [periplasm] | several | - | b0241 | -
Biotin transport via diffusion (extracellular to periplasm) | Biotin [extracellular space] ⇌ Biotin [periplasm] | several | - | b0241 | -
Arbutin transport via diffusion (extracellular to periplasm) | Arbutin [extracellular space] → Arbutin [periplasm] | several | - | b0241 | -
Pyridoxal transport via diffusion (extracellular) | Pyridoxal [extracellular space] ⇌ Pyridoxal [periplasm] | several | - | b0241 | -
Pyridoxine transport via diffusion (extracellular) | Pyridoxine [extracellular space] ⇌ Pyridoxine [periplasm] | several | - | b0241 | -
Pyridoxamine transport via diffusion (extracellular) | Pyridoxamine [extracellular space] ⇌ Pyridoxamine [periplasm] | several | - | b0241 | -
Chitobiose transport via diffusion (extracellular to periplasm) | N,N'-diacetylchitobiose [extracellular space] ⇌ N,N'-diacetylchitobiose [periplasm] | several | - | b0241 | -
D-carnitine transport via diffusion (extracellular to periplasm) | D-Carnitine [extracellular space] ⇌ D-Carnitine [periplasm] | several | - | b0241 | -
D-xylonate transport via diffusion (extracellular) | D-Xylonate [extracellular space] ⇌ D-Xylonate [periplasm] | several | - | b1377 | -
Pseudouridine transport via diffusion (extracellular to periplasm) | Pseudouridine [extracellular space] ⇌ Pseudouridine [periplasm] | several | - | b0241 | -
Uric acid transport | Urate [extracellular space] ⇌ Urate [periplasm] | several | - | b0241 | -
Fluoride transport via diffusion | Fluoride [periplasm] ⇌ Fluoride [extracellular space] | several | - | b0241 | -
L cystine transport via diffusion extracellular to periplasm | L Cystine [extracellular space] ⇌ L Cystine [periplasm] | several | - | b0241 | -

Genes: b0241, TMZ1T_RS15430, TMZ1T_RS15435, TMZ1T_RS15425, b1377, b0929, TMZ1T_RS10305, TMZ1T_RS14865, b2215, TMZ1T_RS12125, TMZ1T_RS12660, TMZ1T_RS00685, TMZ1T_RS02940, TMZ1T_RS06940, TMZ1T_RS07975, TMZ1T_RS12655, TMZ1T_RS16770, TMZ1T_RS14410, TMZ1T_RS11270, TMZ1T_RS06330

Subsystem: Transport, Outer Membrane Porin